O-Antigen repeat unit biosynthesis - Clostridium botulinum A Hall
KEGG pathway cbh00542
Organism: Clostridium botulinum A Hall (Prokaryotes > Bacteria > Clostridia > Clostridium)
Derived from the reference map by orthology, which does not show that the pathway is active here.
Only part of this genome's gene assignments is listed here.
Class: Metabolism > Glycan biosynthesis and metabolism

O-antigen is a repetitive glycan polymer synthesized as the most variable part in the lipopolysaccharide (LPS) biosynthesis (map00541). Structural diversity of O-antigen repeat units results from genetic diversity as summarized here for completely sequenced Escherichia coli genomes, many of which are for pathogenic strains.

## Genes
tagO (CLC_0195): undecaprenyl-phosphate N-acetylglucosaminyl 1-phosphate transferase [K02851; EC 2.7.8.33, 2.7.8.35]
